Glycerolipid metabolism in Halothermothrix orenii (strain H 168 / OCM 544 / DSM 9562)
Subsystem of Path2Models BMID000000140719, a genome-scale metabolic model of Halothermothrix orenii (strain H 168 / OCM 544 / DSM 9562). It holds 11 reactions and 17 genes.
The model assigns no subsystems; reactions are grouped by the KEGG pathway of their KEGG reaction, so a group may be only a fragment of its pathway. Arrows are two-way because the pipeline did not curate directions.

- H(+) + 3-phospho-D-glycerate + ADP ⇌ D-glycerate + ATP in the intracellular. ATP:(R)-glycerate 3-phosphotransferase (EC 2.7.1.31), encoded by Hore_22950 or MetaCyc_GHB1_2371_MONOMER. KEGG R01514.
- H(+) + ADP + glycerone phosphate ⇌ ATP + glycerone in the intracellular. ATP:glycerone phosphotransferase (EC 2.7.1.29), encoded by Hore_03250 or Hore_03260 or MetaCyc_GHB1_348_MONOMER or MetaCyc_GHB1_349_MONOMER. KEGG R01011.
- 3-[alpha-D-galactosyl-(1->6)-beta-D-galactosyl]-1,2-diacyl-sn-glycerol + H2O ⇌ D-galactopyranose + 1,2-diacyl-3-beta-D-galactosyl-sn-glycerol in the intracellular. Digalactosyl-diacylglycerol galactohydrolase (EC 3.2.1.22), encoded by Hore_23300. KEGG R04470.
- H2O + a triacylglycerol ⇌ H(+) + 1,2-diacyl-sn-glycerol + fatty acid anion in the intracellular. triacylglycerol acylhydrolase (EC 3.1.1.3, 3.1.1.34, 3.1.1.79), encoded by MetaCyc_GHB1_1737_MONOMER. KEGG R01369, R02250.
- H(+) + a 1,2-diacylglycerol-3-phosphate + ADP ⇌ ATP + 1,2-diacyl-sn-glycerol in the intracellular. ATP:1,2-diacylglycerol 3-phosphotransferase (EC 2.7.1.107), encoded by Hore_12570 or MetaCyc_GHB1_1309_MONOMER. KEGG R02240.
- 1,2-diacyl-sn-glycerol + phosphate ⇌ a 1,2-diacylglycerol-3-phosphate + H2O in the intracellular. 1,2-diacyl-sn-glycerol 3-phosphate phosphohydrolase (EC 3.1.3.4, 3.1.3.81), encoded by Hore_12570. KEGG R02239.
- a 1,2-diacylglycerol-3-phosphate + CoA ⇌ 1-acyl-sn-glycerol 3-phosphate + acyl-CoA in the intracellular. acyl-CoA:1-acyl-sn-glycerol-3-phosphate 2-O-acyltransferase (EC 2.3.1.51), encoded by Hore_10400 or MetaCyc_GHB1_1085_MONOMER. KEGG R02241.
- CoA + 1-acyl-sn-glycerol 3-phosphate ⇌ acyl-CoA + sn-glycerol 3-phosphate(2-) in the intracellular. acyl-CoA:sn-glycerol-3-phosphate 1-O-acyltransferase (EC 2.3.1.15), encoded by Hore_10250 or Hore_10540 or MetaCyc_GHB1_1099_MONOMER. KEGG R00851.
- H(+) + sn-glycerol 3-phosphate(2-) + ADP ⇌ ATP + alditol in the intracellular. ATP:glycerol 3-phosphotransferase (EC 2.7.1.30), encoded by Hore_08090 or MetaCyc_GHB1_845_MONOMER. KEGG R00847.
- H2O + sn-glycerol 3-phosphate(2-) ⇌ alditol + phosphate in the intracellular. sn-glycerol-3-phosphate phosphohydrolase (EC 3.1.3.21), encoded by Hore_08090. KEGG R00841.
- H2O + a monoacylglycerol ⇌ H(+) + fatty acid anion + alditol in the intracellular. 1-acylglycerol acylhydrolase (EC 3.1.1.23, 3.1.1.79), no gene assigned. KEGG R01351, R07293.